158879.11 (emmamglass/PATHGENN): Pentose phosphate pathway
Organism: Staphylococcus aureus subsp. aureus N315
21 reactions and 28 genes.
The model file names no subsystems; reactions are grouped by the subsystem or pathway that their identifiers have in BiGG, VMH, KEGG or MetaCyc, so a group may be only a fragment of its pathway.
Gene identifiers with a prefix, such as mbj:KQ51_01759, appear to be sequence matches in KEGG and can belong to other species.

1. Ribokinase (rxn33469_c), EC 2.7.1.15
   D-Ribose + ATP <=> ribose-5-phosphate + ADP + H+  (cytosol)
   Genes: mbj:KQ51_01759 or sau:SA0258

2. 5-phosphoribose isomerase (rxn38284_c), EC 5.3.1.6
   ribose-5-phosphate <=> D-Ribulose5-phosphate  (cytosol)
   Genes: pcay:FRD00_24375 or tmt:Tmath_0186 or sau:SA2127

3. Phosphogluconate Dehydrogenase (Decarboxylating) (rxn38009_c), EC 1.1.1.351, 1.1.1.44
   6-Phospho-D-gluconate + NADP <=> D-Ribulose5-phosphate + NADPH + CO2  (cytosol)
   Genes: mkr:MKOR_00050 or snu:SPNA45_01674 or sau:SA1342

4. D-Arabino-Hex-3-Ulose-6-Phosphate Formaldehyde-Lyase (D-Ribulose-5-Phosphate-Forming) (rxn03643_c), EC 4.1.2.43
   Formaldehyde + D-Ribulose5-phosphate <=> D-arabino-6-Phospho-hex-3-ulose  (cytosol)
   Genes: sau:SA0528

5. D-Arabino-Hex-3-Ulose-6-Phosphate Isomerase (rxn16622_c), EC 5.3.1.27
   D-arabino-6-Phospho-hex-3-ulose <=> 6-O-phosphonato-beta-D-fructofuranose  (cytosol)
   Genes: sau:SA0529

6. D-Fructose 6-phosphate:D-glyceraldehyde-3-phosphate glycolaldehyde transferase (rxn27536_c), EC 2.2.1.1
   D-Xylulose5-phosphate + D-Erythrose4-phosphate <=> Glyceraldehyde3-phosphate + 6-O-phosphonato-beta-D-fructofuranose  (cytosol)
   Genes: sau:SA1177 or apv:Apar_0129

7. Transketolase (rxn34273_c), EC 2.2.1.1
   D-Xylulose5-phosphate + alpha-D-Ribose 5-phosphate <=> Sedoheptulose7-phosphate + Glyceraldehyde3-phosphate  (cytosol)
   Genes: sau:SA1177 or apv:Apar_0129

8. Transaldolase (rxn33318_c), EC 2.2.1.2
   Glyceraldehyde3-phosphate + Sedoheptulose7-phosphate <=> D-fructose-6-phosphate + D-Erythrose4-phosphate  (cytosol)
   Genes: sau:SA1599

9. 2-Deoxy-D-Ribose-5-Phosphate Acetaldehyde-Lyase (D-Glyceraldehyde-3-Phosphate-Forming) (rxn00784_c), EC 4.1.2.4
   deoxyribose-5-phosphate <=> Acetaldehyde + Glyceraldehyde3-phosphate  (cytosol)
   Genes: sau:SA1939 or sau:SA0133

10. Erythrose-4-Phosphate Epimerase (rxn28146_c), EC 5.1.3.1
   D-Ribulose5-phosphate <=> D-Xylulose5-phosphate  (cytosol)
   Genes: sau:SA1065

11. 5-phosphoribose pyrophosphorylase (rxn38273_c), EC 2.7.6.1
   ATP + ribose-5-phosphate <=> AMP + H+ + PRPP  (cytosol)
   Genes: sau:SA0458

12. Phosphoglucomutase (rxn34262_c), EC 5.4.2.2, 5.4.2.7
   Ribose 1-phosphate <=> alpha-D-Ribose 5-phosphate  (cytosol)
   Genes: salx:SALLE_v1c03860 or sau:SA0134 or sau:SA2279

13. ATP:(R)-glycerate 2-phosphotransferase (rxn27876_c), EC 2.7.1.-, 2.7.1.165, 2.7.1.31
   ATP + Glycerate <=> ADP + H+ + 2-Phospho-D-glycerate  (cytosol)
   Genes: sau:SA2220 or sau:SA0697 or caer:CSV91_07250

14. beta-D-Glucose:NADP+ 1-oxoreductase (rxn01109_c), EC 1.1.1.119, 1.1.1.47
   NADP + beta-D-Glucose <=> NADPH + H+ + Gluconolactone  (cytosol)
   Genes: fpsz:AMR72_17290

15. D-Glucono-1,5-lactone lactonohydrolase (rxn01107_c), EC 3.1.1.17
   Gluconolactone + H2O <=> GLCN + H+  (cytosol)
   Genes: lyg:C1N55_02070

16. Gluconokinase (rxn34226_c), EC 2.7.1.12
   ATP + GLCN <=> ADP + H+ + 6-Phospho-D-gluconate  (cytosol)
   Genes: sau:SA2294

17. 6-Phosphogluconolactonase (rxn19018_c), EC 3.1.1.31
   6-phospho-D-glucono-1-5-lactone + H2O <=> H+ + 6-Phospho-D-gluconate  (cytosol)
   Genes: sav:SAV1921

18. beta-D-Glucose:NAD+ 1-oxoreductase (rxn01108_c), EC 1.1.1.118, 1.1.1.47
   NAD + beta-D-Glucose <=> NADH + H+ + Gluconolactone  (cytosol)
   Genes: fpsz:AMR72_17290

19. 2-Deoxy-D-ribose 1-phosphate 1,5-phosphomutase (rxn01986_c), EC 5.4.2.7
   deoxyribose-1-phosphate <=> deoxyribose-5-phosphate  (cytosol)
   Genes: sau:SA0134

20. Deoxyribokinase (rxn01987_c), EC 2.7.1.15
   deoxyribose-5-phosphate + ADP + H+ <=> Thyminose + ATP  (cytosol)
   Genes: mbj:KQ51_01759 or sau:SA0258

21. 6-phosphoglucose dehydrogenase (rxn38115_c), EC 1.1.1.49
   NADP + beta-D-Glucose 6-phosphate <=> NADPH + H+ + 6-phospho-D-glucono-1-5-lactone  (cytosol)
   Genes: sau:SA1336